Pathway: Nicotinate and nicotinamide metabolism - Bacillus velezensis UCMB5036
KEGG pathway baml00760
Organism: Bacillus velezensis UCMB5036 (Prokaryotes > Bacteria > Bacilli > Bacillus)
Derived from the reference map by orthology, which does not show that the pathway is active here.
Class: Metabolism > Metabolism of cofactors and vitamins

NAD biosynthesis, aspartate => quinolinate => NAD (module M00115, complete in this genome)
1) L-Aspartate => Iminoaspartate. L-Aspartate + Oxygen <=> Iminoaspartate + Hydrogen peroxide (R00481, EC 1.4.3.16). Catalysed by L-aspartate oxidase: nadB (BAM5036_2433).
2) Iminoaspartate => Quinolinate. Quinolinate + 2 H2O + Orthophosphate <=> Iminoaspartate + Glycerone phosphate (R04292, EC 2.5.1.72). Catalysed by quinolinate synthase: nadA (BAM5036_2431).
3) Quinolinate => Nicotinate D-ribonucleotide. Nicotinate D-ribonucleotide + Diphosphate + CO2 <=> Quinolinate + 5-Phospho-alpha-D-ribose 1-diphosphate (R03348, EC 2.4.2.19). Catalysed by nicotinate-nucleotide pyrophosphorylase (carboxylating): nadC (BAM5036_2432).
4) Nicotinate D-ribonucleotide <=> Deamino-NAD+. ATP + Nicotinate D-ribonucleotide <=> Diphosphate + Deamino-NAD+ (R03005, EC 2.7.7.18). Catalysed by nicotinate-nucleotide adenylyltransferase: nadD (BAM5036_2314).
5) Deamino-NAD+ => NAD+. ATP + Deamino-NAD+ + Ammonia <=> AMP + Diphosphate + NAD+ (R00189, EC 6.3.1.5). Catalysed by NAD+ synthase: nadE (BAM5036_0295).

Further reactions
- Succinate semialdehyde => Succinate. Succinate semialdehyde + NAD+ + H2O <=> Succinate + NADH + H+ (R00713, EC 1.2.1.16). Catalysed by succinate-semialdehyde dehydrogenase / glutarate-semialdehyde dehydrogenase: gabD (BAM5036_0375).
- Succinate semialdehyde => Succinate. Succinate semialdehyde + NADP+ + H2O <=> Succinate + NADPH + H+ (R00714, EC 1.2.1.16, 1.2.1.79). Catalysed by succinate-semialdehyde dehydrogenase / glutarate-semialdehyde dehydrogenase: gabD.
- Nicotinate D-ribonucleotide <=> Nicotinate. Nicotinate D-ribonucleotide + Diphosphate + ADP + Orthophosphate <=> Nicotinate + 5-Phospho-alpha-D-ribose 1-diphosphate + ATP + H2O + H+ (R01724, EC 6.3.4.21). Catalysed by nicotinate phosphoribosyltransferase: pncB (BAM5036_2798).
- Nicotinate D-ribonucleotide => Nicotinate D-ribonucleoside. Nicotinate D-ribonucleotide + H2O <=> Nicotinate D-ribonucleoside + Orthophosphate (R03346, EC 3.1.3.5). Catalysed by 5'-nucleotidase: BAM5036_0847, yunD (BAM5036_2861); 2',3'-cyclic-nucleotide 2'-phosphodiesterase / 3'-nucleotidase / 5'-nucleotidase: yfkN (BAM5036_0714).
- Nicotinate D-ribonucleoside <=> Nicotinate. Nicotinate D-ribonucleoside + Orthophosphate <=> Nicotinate + alpha-D-Ribose 1-phosphate + H+ (R02295, EC 2.4.2.1). Catalysed by purine-nucleoside phosphorylase: pupG (BAM5036_2086); purine-nucleoside phosphorylase: deoD (BAM5036_1874).
- Nicotinamide D-ribonucleotide <=> NAD+. ATP + Nicotinamide D-ribonucleotide <=> Diphosphate + NAD+ (R00137, EC 2.7.7.18). Catalysed by nicotinate-nucleotide adenylyltransferase: nadD.
- NAD+ => NADP+. ATP + NAD+ <=> ADP + NADP+ (R00104, EC 2.7.1.23). Catalysed by NAD+ kinase: ppnKA (BAM5036_1062), ppnKB (BAM5036_2589).
- NAD+ => Nicotinamide. NAD+ + Histone N6-acetyl-L-lysine + H2O <=> Nicotinamide + Histone-L-lysine + O-Acetyl-ADP-ribose + H+ (R10633, EC 2.3.1.286). Catalysed by NAD-dependent protein deacetylase/lipoamidase: srtN (BAM5036_0889).
- NAD+ => Nicotinamide. NAD+ + Protein N6-acetyl-L-lysine + H2O <=> Nicotinamide + Protein lysine + O-Acetyl-ADP-ribose + H+ (R10634, EC 2.3.1.286). Catalysed by NAD-dependent protein deacetylase/lipoamidase: srtN.
- Nicotinamide D-ribonucleotide => Nicotinamide-beta-riboside. Nicotinamide D-ribonucleotide + H2O <=> Nicotinamide-beta-riboside + Orthophosphate (R02323, EC 3.1.3.5). Catalysed by 5'-nucleotidase: BAM5036_0847, yunD; 2',3'-cyclic-nucleotide 2'-phosphodiesterase / 3'-nucleotidase / 5'-nucleotidase: yfkN.
- Nicotinamide-beta-riboside <=> Nicotinamide. Nicotinamide-beta-riboside + Orthophosphate <=> Nicotinamide + alpha-D-Ribose 1-phosphate (R02294, EC 2.4.2.1). Catalysed by purine-nucleoside phosphorylase: pupG; purine-nucleoside phosphorylase: deoD.

Modules complete in this genome
- NAD biosynthesis, aspartate => quinolinate => NAD (M00115)
